One subsystem of HS_578T (SysBioChalmers/EnzymeConstrained_humanModels), a genome-scale metabolic model of Homo sapiens: 49 reactions and 33 genes.

- NADP+ + retinol => H+ + NADPH + retinal in the endoplasmic reticulum. NADP-Retinol Dehydrogenase (EC 1.1.1.300), encoded by RDH11 or RDH10 or DHRS3.
- H2O + NAD+ + retinal => 2 H+ + NADH + retinoate in the endoplasmic reticulum. Retinal:NAD+ Oxidoreductase (EC 1.2.1.36), encoded by ALDH1A1.
- H+ + NADPH + O2 + retinoate => 18-hydroxy-all-trans-retinoate + H2O + NADP+ in the endoplasmic reticulum. HMR_6658 (EC 1.14.14.1), encoded by CYP1B1 or CYP1A1 or CYP2U1 or CYP2S1. PMID 12091498, 10823918.
- 13-cis-retinal + H2O + NAD+ <=> 2 H+ + NADH + retinoate in the endoplasmic reticulum. HMR_6674 (EC 1.2.1.36), encoded by ALDH1A1. PMID 10559215.
- H+ + NADPH + O2 + retinoate => 4-hydroxy-all-trans-retinoate + H2O + NADP+ in the endoplasmic reticulum. HMR_6701 (EC 1.14.-.-), encoded by CYP26A1.
- 4-hydroxy-all-trans-retinoate + NADPH + O2 => 4-oxo-all-trans-retinoate + H+ + H2O + NADP+ in the endoplasmic reticulum. HMR_6703 (EC 1.14.-.-), encoded by CYP26B1.
- H+ + NADPH + O2 + retinal => 4-OH-retinal + H2O + NADP+ in the endoplasmic reticulum. HMR_6649 (EC 1.14.14.1), encoded by CYP1A2. PMID 9647871.
- retinal => 9-cis-retinal in the endoplasmic reticulum. HMR_6650, encoded by RBP1. PMID 9647871.
- 9-cis-retinal + H2O + NAD+ <=> 9-cis-retinoate + 2 H+ + NADH in the endoplasmic reticulum. HMR_6652 (EC 1.2.1.36), encoded by ALDH1A1. PMID 11007799, 11279029, 10559215.
- 9-cis-retinoate + NADPH + O2 => 4-oxo-9-cis-retinoate + H+ + H2O + NADP+ in the endoplasmic reticulum. HMR_6665 (EC 1.14.-.-), encoded by CYP26B1. PMID 12091498, 10823918.
- 4-oxo-9-cis-retinoate + UDP-glucuronate => 4-oxo-9-cis-retinoyl-beta-glucuronide + UDP in the endoplasmic reticulum. HMR_6669 (EC 2.4.1.17), encoded by UGT1A1. PMID 8295481.
- 9-cis-retinal + H+ + NADPH + O2 => 4-OH-9-cis-retinal + H2O + NADP+ in the endoplasmic reticulum. HMR_6654 (EC 1.14.14.1), encoded by CYP1A2. PMID 9647871.
- 4-OH-9-cis-retinal + NADPH + O2 => 4-oxo-9-cis-retinal + H+ + H2O + NADP+ in the endoplasmic reticulum. HMR_6656 (EC 1.14.14.1), encoded by CYP1A2.
- NAD+ + retinol => H+ + NADH + retinal in the endoplasmic reticulum. Alcohol Dehydrogenase (EC 1.1.1.1, 1.1.1.105), encoded by HSD17B6 or RDH5 or ADH5.
- H+ + NADPH + O2 + retinol => 4-hydroxyvitamin A1 + H2O + NADP+ in the endoplasmic reticulum. HMR_6642 (EC 1.14.-.-), encoded by CYP26B1. PMID 9581846.
- 9-cis-retinal + H+ + NADH <=> 9-cis-retinol + NAD+ in the cytosol. HMR_6644 (EC 1.1.1.105), encoded by HSD17B6 or RDH5 or DHRS4 or DHRS4L2 or RBP3.
- 4-OH-9-cis-retinal + NADPH + O2 => 4-oxo-9-cis-retinal + H+ + H2O + NADP+ in the cytosol. HMR_6655 (EC 1.14.14.1), encoded by CYP1A2.
- 9-cis-retinoate <=> retinoate in the cytosol. HMR_6659, no gene assigned. PMID 9647871.
- H+ + NADPH + O2 + retinoate => 18-hydroxy-all-trans-retinoate + H2O + NADP+ in the cytosol. HMR_6657 (EC 1.14.14.1), encoded by CYP1B1 or CYP1A1 or CYP2U1 or CYP2S1. PMID 12091498, 10823918.
- 13-cis-retinoate <=> retinoate in the cytosol. HMR_6661, encoded by GSTM1. PMID 9647871.
- H+ + NADPH + O2 + retinoate => 4-hydroxy-all-trans-retinoate + H2O + NADP+ in the cytosol. HMR_6700 (EC 1.14.-.-), encoded by CYP26A1.
- 4-hydroxy-all-trans-retinoate + NADPH + O2 => 4-oxo-all-trans-retinoate + H+ + H2O + NADP+ in the cytosol. HMR_6702 (EC 1.14.-.-), encoded by CYP26B1.
- 2 H+ + NADPH + retinoate <=> H2O + NADP+ + retinal in the cytosol. HMR_8698, no gene assigned.
- retinal => 11-cis-retinal in the cytosol. HMR_6651, encoded by RBP1.
- 11-cis-retinal + H+ + NADH <=> 11-cis-retinol + NAD+ in the cytosol. HMR_6638 (EC 1.1.1.105), encoded by HSD17B6 or RDH5 or DHRS4 or DHRS4L2 or RBP3.
- 11-cis-retinol + PC-LD pool => 11-cis-retinyl-palmitate + 1-lysolecithin pool in the cytosol. HMR_6639 (EC 2.3.1.135, 2.3.1.75), encoded by DGAT2 or RBP1 or DGAT1.
- 11-cis-retinol + palmitoyl-CoA <=> 11-cis-retinyl-palmitate + CoA in the cytosol. HMR_6671 (EC 2.3.1.75, 2.3.1.76, 2.3.1.135), encoded by DGAT2 or DGAT1.
- 11-cis-retinal + H+ + NADPH <=> 11-cis-retinol + NADP+ in the cytosol. HMR_8709 (EC 1.1.1.105), encoded by HSD17B6 or RDH5 or DHRS4 or DHRS4L2 or RBP3.
- 11-cis-retinol <=> retinol in the cytosol. HMR_8711, no gene assigned.
- NADP+ + retinol => H+ + NADPH + retinal in the cytosol. HMR_6630 (EC 1.1.1.300), encoded by RDH11 or RDH10 or DHRS3.
- APE + H+ + H2O <=> PE-LD pool + retinal in the cytosol. HMR_6690, no gene assigned.
- A2PE-H2 + H2O <=> APE + H+ + retinal in the cytosol. HMR_6691, no gene assigned.
- NAD+ + retinol => H+ + NADH + retinal in the cytosol. HMR_6631 (EC 1.1.1.1, 1.1.1.105), encoded by HSD17B6 or RDH5 or ADH5.
- NADPH + O2 + retinol => 4-oxoretinol + H+ + H2O + NADP+ in the cytosol. HMR_6634 (EC 1.14.-.-), encoded by CYP26A1.
- PC-LD pool + retinol => 1-lysolecithin pool + retinyl-ester in the cytosol. HMR_6635 (EC 2.3.1.135, 2.3.1.75), encoded by DGAT2 or RBP1 or DGAT1.
- H2O + retinyl-ester => fatty acid-retinol pool + retinol in the cytosol. HMR_6636 (EC 3.1.1.1, 3.1.1.3), encoded by PNPLA4 or LIPE or PNPLA3 or LIPG or DAGLA or RBP4 or DAGLB or CES2 or PNPLA2 or CES1 or PNLIPRP2.
- H+ + NADPH + O2 + retinol => 4-hydroxyvitamin A1 + H2O + NADP+ in the cytosol. HMR_6641 (EC 1.14.-.-), encoded by CYP26B1. PMID 9581846.
- retinol => 9-cis-retinol in the cytosol. HMR_6643, encoded by RBP1.
- retinol => 13-cis-retinol in the cytosol. HMR_6645, encoded by RBP1.
- 13-cis-retinal + H+ + NADH <=> 13-cis-retinol + NAD+ in the cytosol. HMR_8710 (EC 1.1.1.315), encoded by RDH5.
- 9-cis-retinoate + NADPH + O2 => 4-oxo-9-cis-retinoate + H+ + H2O + NADP+ in the cytosol. HMR_6664 (EC 1.14.-.-), encoded by CYP26B1. PMID 12091498, 10823918.
- 4-oxo-9-cis-retinoate + UDP-glucuronate <=> 4-oxo-9-cis-retinoyl-beta-glucuronide + UDP in the cytosol. HMR_6668 (EC 2.4.1.17), encoded by UGT1A1. PMID 8295481.
- 13-cis-retinal + H2O + NAD+ <=> 13-cis-retinoate + 2 H+ + NADH in the endoplasmic reticulum. HMR_6676 (EC 1.2.1.36), encoded by ALDH1A1. PMID 10559215, 11007799.
- 13-cis-retinoate + H+ + NADPH + O2 => 4-oxo-13-cis-retinoate + H2O + NADP+ in the endoplasmic reticulum. HMR_6682 (EC 1.14.-.-), encoded by CYP26B1. PMID 12091498, 10823918.
- 13-cis-retinal + H+ + NADPH + O2 => 4-OH-13-cis-retinal + H2O + NADP+ in the cytosol. HMR_6677 (EC 1.14.-.-), encoded by CYP26A1. PMID 9647871.
- 13-cis-retinal + H+ + NADPH + O2 => 4-OH-13-cis-retinal + H2O + NADP+ in the endoplasmic reticulum. HMR_6678 (EC 1.14.-.-), encoded by CYP26A1. PMID 9647871.
- 13-cis-retinoate + H+ + NADPH + O2 => 5,8-epoxy-13-cis-retinoate + H2O + NADP+ in the cytosol. HMR_6687 (EC 1.14.-.-), encoded by CYP26B1. PMID 11221542.
- A2PE-H2 + FAD <=> A2PE + FADH2 in the cytosol. HMR_6692, no gene assigned.
- A2PE + H2O <=> N-retinylidene-N-retinylethanolamine + phosphatidate-LD-PE pool in the cytosol. HMR_6693, no gene assigned.

Genes: RDH11, RDH10, DHRS3, HSD17B6, RDH5, ADH5, CYP26A1, DGAT2, RBP1, DGAT1, PNPLA4, LIPE, PNPLA3, LIPG, DAGLA, RBP4, DAGLB, CES2, PNPLA2, CES1, PNLIPRP2, DHRS4, DHRS4L2, RBP3, CYP26B1, ALDH1A1, CYP1A2, CYP1B1, CYP1A1, CYP2U1, CYP2S1, GSTM1, UGT1A1

Subsystem: Retinol metabolism